Organism: Pseudomonas aeruginosa
Category: Metabolite Pathway / Metabolic
Propagated by homology from SMP0001780

Summary
Phospholipids are membrane components in P. aeruginosa. All phospholipids contain sn-glycerol-3-phosphate esterified with fatty acids at the sn-1 and sn-2 positions. The reaction starts from a glycerone phosphate (dihydroxyacetone phosphate) produced in glycolysis. The glycerone phosphate is transformed into an sn-glycerol 3-phosphate (glycerol 3 phosphate) by NADPH-driven glycerol-3-phosphate dehydrogenase. sn-Glycerol 3-phosphate is transformed to a 1-acyl-sn-glycerol 3-phosphate (lysophosphatidic acid). This can be achieved by an sn-glycerol-3-phosphate acyltransferase that interacts either with a long-chain acyl-CoA or with an acyl-[acp]. The 1-acyl-sn-glycerol 3-phosphate is transformed into a 1,2-diacyl-sn-glycerol 3-phosphate (phosphatidic acid) through a 1-acylglycerol-3-phosphate O-acyltransferase. This compound is then converted into a CPD-diacylglycerol through a CTP phosphatidate cytididyltransferase. CPD-diacylglycerol can be transformed either into an L-1-phosphatidylserine or an L-1-phosphatidylglycerol-phosphate through a phosphatidylserine synthase or a phosphatidylglycerophosphate synthase, respectively. The L-1-phosphatidylserine transforms into L-1-phosphatidylethanolamine through a phosphatidylserine decarboxylase. On the other hand, L-1-phosphatidylglycerol-phosphate gets transformed into an L-1-phosphatidyl-glycerol through a phosphatidylglycerophosphatase. These 2 products combine to produce a cardiolipin and an ethanolamine. The L-1 phosphatidyl-glycerol can also interact with cardiolipin synthase resulting in a glycerol and a cardiolipin.

Reactions
1. Dihydroxyacetone phosphate + Hydrogen Ion + NADPH => NADP + Glycerol 3-phosphate; catalysed by glycerol-3-phosphate dehydrogenase (aerobic); EC 1.1.1.94
2. acyl-[acp] + Glycerol 3-phosphate => a holo-[acyl-carrier protein] + LPA(18:0/0:0); catalysed by Glycerol-3-phosphate acyltransferase (plsB); EC 2.3.1.15
3. LPA(18:0/0:0) + acyl-[acp] => a holo-[acyl-carrier protein] + PA(18:0/14:0); EC 2.3.1.51
4. Cytidine triphosphate + Hydrogen Ion + PA(18:0/14:0) => CDP-DG(18:0/14:0) + Pyrophosphate
5. CDP-DG(18:0/14:0) + Glycerol 3-phosphate => Cytidine monophosphate + PGP(18:0/14:0) + Hydrogen Ion; EC 2.7.8.5
6. Water + PGP(18:0/14:0) => Phosphate + PG(18:0/14:0); catalysed by phosphatidylglycerophosphatase
7. 2 PG(18:0/14:0) => Glycerol + CL(18:0/14:0/18:0/14:0); catalysed by cardiolipin synthase (clsA); EC 2.7.8.-
8. CDP-DG(18:0/14:0) + L-Serine => Cytidine monophosphate + Hydrogen Ion + PS(18:0/14:0)
9. Hydrogen Ion + PS(18:0/14:0) => PE(18:0/14:0) + Carbon dioxide; catalysed by Phosphatidylserine decarboxylase proenzyme (psd); EC 4.1.1.65
10. PE(18:0/14:0) + PG(18:0/14:0) => Ethanolamine + CL(18:0/14:0/18:0/14:0)
11. LPA(18:0/0:0) + Tetradecanoyl-CoA => Coenzyme A + PA(18:0/14:0)
12. Stearoyl-CoA + Glycerol 3-phosphate => Coenzyme A + LPA(18:0/0:0); catalysed by Glycerol-3-phosphate acyltransferase (plsB)

Linked pathways
Glycolysis and Pyruvate Dehydrogenase (SMP0000807) via Dihydroxyacetone phosphate

Proteins
Cardiolipin synthase A (clsA, B7V5T6); acyl-[acp]; Phosphatidylserine decarboxylase proenzyme (psd, A6VD70); Glycerol-3-phosphate acyltransferase (plsB, B7V2U0)

Metabolites
CDP-DG(18:0/14:0); CL(18:0/14:0/18:0/14:0); Carbon dioxide; Coenzyme A; Cytidine monophosphate; Cytidine triphosphate; Dihydroxyacetone phosphate; Ethanolamine; Glycerol; Glycerol 3-phosphate; Hydrogen Ion; L-Serine; LPA(18:0/0:0); NADP; NADPH; PA(18:0/14:0); PE(18:0/14:0); PG(18:0/14:0); PGP(18:0/14:0); PS(18:0/14:0); Phosphate; Pyrophosphate; Stearoyl-CoA; Tetradecanoyl-CoA; Water; a holo-[acyl-carrier protein]

References
PMID 17038190, PMID 28767643, PMID 8654980, PMID 10984043, PMID 19047519

Pathway: Phospholipid Biosynthesis CL(18:0/14:0/18:0/14:0) (SMP0122062, PW123370)